AGORA2 Bacillus cereus biovar anthracis str CI: Sulfur metabolism
Organism: Bacillus cereus biovar anthracis str CI
11 reactions and 25 genes.

reaction | equation | compartment | EC | gene rule | PMID
ACOASL: S-Alkyl-L-cysteine S-oxide alkyl-sulfenate-lyase | S-Alkyl-L-cysteine S-oxide <-> 2-aminoacrylic acid + Alkyl sulfenate | cytosol | - | WP_001175837.1 or BACI_RS21010 or WP_001201906.1 or BACI_RS24425 or WP_000122272.1 | -
H2O2OR: thiol-containing-reductant:hydroperoxide oxidoreductase | 2 Aryl thiol + Hydroperoxide <-> H2O + alcohol + Oxidized thiol-containing reductant (R-S-S-R) | cytosol | - | WP_000633718.1 or WP_000924418.1 | -
MESAAOR: 2-mercaptoethanesulfonate,acetoacetate:NADP+ oxidoreductase | Acetoacetate + Coenzyme M + NADP+ <-> CO2 + NADPH + 2-(2-Oxopropylthio)ethanesulfonate | cytosol | - | WP_001288072.1 | -
MPTGPH: S-Methyl-3-phospho-1-thio-D-glycerate phosphohydrolase | H2O + S-Methyl-3-phospho-1-thio-D-glycerate <-> H+ + S-Methyl-1-thio-D-glycerate + phosphate | cytosol | - | WP_000288826.1 or BACI_RS10880 | -
SACALDACT: Sulfoacetaldehyde acetyltransferase | phosphate + Sulfoacetaldehyde -> Acetyl phosphate + H+ + Sulfite | cytosol | 2.3.3.15 | BACI_RS11500 | -
FXXRDO: Sulfite reductase (ferredoxin) | 3 Oxidized ferredoxin + 3 H2O + Hydrogen sulfide <-> 3 Reduced ferredoxin + 2 H+ + Sulfite | cytosol | 1.8.7.1 | BACI_RS07365 | -
SULRi: sulfite reductase (NADPH2) | 5 H+ + 3 NADPH + Sulfite -> 3 H2O + Hydrogen sulfide + 3 NADP+ | cytosol | 1.8.1.2 | 637380.6.5149_15.peg | -
TSULST: Thiosulfate thiol sulfurtransferase | 2 Reduced glutathione + thiosulfate(2-) <-> Oxidized glutathione + Hydrogen sulfide + Sulfite | cytosol | - | BACI_RS21960 or WP_000973793.1 or WP_001020761.1 or WP_000439911.1 or BACI_RS21795 | -
TFMO2: FMN-dependent monooxygenase taurine | Reduced FMN + O2 + Taurine -> Aminoacetaldehyde + FMN + H2O + H+ + Sulfite | cytosol | - | BACI_RS14345 or WP_000422280.1 | -
PAAMOR: AMP,sulfite:thioredoxin-disulfide oxidoreductase(adenosine-5-phosphosulfate-forming) | H2O + Phosphoadenosine phosphosulfate + Reduced thioredoxin -> AMP + 2 H+ + phosphate + Sulfite + Oxidized thioredoxin | cytosol | 1.8.4.10 | BACI_RS07350 and BACI_RS07350 | -
TRDRr: Thioredoxin reductase (EC 1.8.1.9) | H+ + NADPH + Oxidized thioredoxin <-> NADP+ + Reduced thioredoxin | cytosol | 1.8.1.9 | BACI_RS07720 or BACI_RS02045 or BACI_RS24525 or BACI_RS25555 | -

Genes: WP_001175837.1, BACI_RS21010, WP_001201906.1, BACI_RS24425, WP_000122272.1, BACI_RS07365, WP_000633718.1, WP_000924418.1, WP_001288072.1, WP_000288826.1, BACI_RS10880, BACI_RS07350, BACI_RS11500, 637380.6.5149_15.peg, BACI_RS14345, WP_000422280.1, BACI_RS07720, BACI_RS02045, BACI_RS24525, BACI_RS25555, BACI_RS21960, WP_000973793.1, WP_001020761.1, WP_000439911.1, BACI_RS21795